D-Amino acid metabolism - Pseudomonas aeruginosa PA38182
KEGG pathway paeu00470
Organism: Pseudomonas aeruginosa PA38182 (Prokaryotes > Bacteria > other Gammaproteobacteria > Pseudomonas)
Genes are placed on KEGG's reference pathway by orthology. The organism may not use every step.
Only part of this genome's gene assignments is listed here.
Class: Metabolism > Metabolism of other amino acids

Hydroxyproline degradation, trans-4-hydroxy-L-proline => 2-oxoglutarate (module M00948, complete in this genome)
Step 1: Hydroxyproline <=> cis-4-Hydroxy-D-proline (R03296, EC 5.1.1.8). Catalysed by 4-hydroxyproline epimerase: BN889_01350.
Step 2: cis-4-Hydroxy-D-proline => 1-Pyrroline-4-hydroxy-2-carboxylate. cis-4-Hydroxy-D-proline + Acceptor <=> 1-Pyrroline-4-hydroxy-2-carboxylate + Reduced acceptor (R11428, EC 1.5.99.-). Catalysed by D-hydroxyproline dehydrogenase subunit beta: BN889_01348; D-hydroxyproline dehydrogenase subunit alpha: BN889_01346; D-hydroxyproline dehydrogenase subunit gamma: BN889_01347.
Step 3: 1-Pyrroline-4-hydroxy-2-carboxylate => 2,5-Dioxopentanoate. 1-Pyrroline-4-hydroxy-2-carboxylate + H2O <=> 2,5-Dioxopentanoate + Ammonia (R02280, EC 3.5.4.22). Catalysed by 1-pyrroline-4-hydroxy-2-carboxylate deaminase: BN889_01333.
Step 4: 2,5-Dioxopentanoate => 2-Oxoglutarate. 2,5-Dioxopentanoate + NADP+ + H2O <=> 2-Oxoglutarate + NADPH + H+ (R00264, EC 1.2.1.26). Catalysed by 2,5-dioxopentanoate dehydrogenase: BN889_01332, BN889_05222.

D-Arginine racemization, D-arginine => L-arginine (module M00947, complete in this genome)
Step 1: D-Arginine => 5-Guanidino-2-oxopentanoate. D-Arginine + Acceptor + H2O <=> 5-Guanidino-2-oxopentanoate + Ammonia + Reduced acceptor (R11018, EC 1.4.99.6). Catalysed by D-arginine dehydrogenase: BN889_04294.
Step 2: 5-Guanidino-2-oxopentanoate => L-Arginine. 5-Guanidino-2-oxopentanoate + NADH + H+ + Ammonia <=> L-Arginine + NAD+ + H2O (R11031, EC 1.4.1.25). Catalysed by L-arginine dehydrogenase: BN889_04293. Alternatively: 5-Guanidino-2-oxopentanoate + NADPH + H+ + Ammonia <=> L-Arginine + NADP+ + H2O (R11032, EC 1.4.1.25). Catalysed by L-arginine dehydrogenase: BN889_04293.

Staphylopine biosynthesis, L-histidine => staphylopine (module M00949, partly present)
Step 1: L-Histidine <=> D-Histidine. Reaction R12313.
Step 2: D-Histidine => (2S)-2-Amino-4-{[(1R)-1-carboxy-2-(1H-imidazol-4-yl)ethyl]amino}butanoate. S-Adenosyl-L-methionine + D-Histidine <=> (2S)-2-Amino-4-{[(1R)-1-carboxy-2-(1H-imidazol-4-yl)ethyl]amino}butanoate + 5'-Methylthioadenosine (R12341, EC 2.5.1.152). Catalysed by histidine 2-aminobutanoyltransferase: BN889_05385.
Step 3: (2S)-2-Amino-4-{[(1R)-1-carboxy-2-(1H-imidazol-4-yl)ethyl]amino}butanoate => Staphylopine. Staphylopine + NADP+ + H2O <=> (2S)-2-Amino-4-{[(1R)-1-carboxy-2-(1H-imidazol-4-yl)ethyl]amino}butanoate + Pyruvate + NADPH + H+ (R12237, EC 1.5.1.52). Catalysed by staphylopine/pseudopaline/yersinopine dehydrogenase: BN889_05384.

Further reactions
L-Alanine <=> D-Alanine (R00401, EC 5.1.1.1). Catalysed by alanine racemase: alr (BN889_05466), dadX (BN889_05879).
D-Alanine => D-Alanyl-D-alanine. ATP + 2 D-Alanine <=> ADP + Orthophosphate + D-Alanyl-D-alanine (R01150, EC 6.3.2.4). Catalysed by D-alanine-D-alanine ligase: ddlA_2 (BN889_04675), ddl_2 (BN889_04903).
D-Glutamine => D-Glutamate. D-Glutamine + H2O <=> D-Glutamate + Ammonia (R01579, EC 3.5.1.2, 3.5.1.38). Catalysed by glutaminase: BN889_01753; glutamin-(asparagin-)ase: ansB (BN889_01444).
D-Glutamate => UDP-N-acetylmuramoyl-L-alanyl-D-glutamate. ATP + UDP-N-acetylmuramoyl-L-alanine + D-Glutamate <=> ADP + Orthophosphate + UDP-N-acetylmuramoyl-L-alanyl-D-glutamate (R02783, EC 6.3.2.9). Catalysed by UDP-N-acetylmuramoylalanine--D-glutamate ligase: murD (BN889_04908).
L-Glutamate <=> D-Glutamate (R00260, EC 5.1.1.3). Catalysed by glutamate racemase: murI (BN889_05193).
D-Serine <=> Pyruvate. D-Serine <=> Pyruvate + Ammonia (R00221, EC 4.3.1.18). Catalysed by D-serine dehydratase: dsdA (BN889_03728).
D-Phenylalanine => Phenylpyruvate. D-Phenylalanine + H2O + Quinone <=> Phenylpyruvate + Ammonia + Hydroquinone (R01374, EC 1.4.5.1). Catalysed by D-amino-acid dehydrogenase: BN889_05647, dadA (BN889_05881).
LL-2,6-Diaminoheptanedioate <=> meso-2,6-Diaminoheptanedioate (R02735, EC 5.1.1.7). Catalysed by diaminopimelate epimerase: dapF (BN889_06213).
meso-2,6-Diaminoheptanedioate => L-Lysine. meso-2,6-Diaminoheptanedioate <=> L-Lysine + CO2 (R00451, EC 4.1.1.20). Catalysed by diaminopimelate decarboxylase: lysA (BN889_06212).
Pseudopaline + NADP+ + H2O <=> N-[(3S)-3-Amino-3-carboxypropyl]-L-histidine + 2-Oxoglutarate + NADPH + H+ (R13703). Catalysed by staphylopine/pseudopaline/yersinopine dehydrogenase: BN889_05384.

Modules complete in this genome
D-Arginine racemization, D-arginine => L-arginine (M00947)
Hydroxyproline degradation, trans-4-hydroxy-L-proline => 2-oxoglutarate (M00948)
